2014_07_24_model (marichards/methanococcus): Cysteine and methionine metabolism
Organism: an organism or community that the file does not name
17 reactions and 14 genes.
The model file names no subsystems; reactions are grouped by the subsystem or pathway that their identifiers have in BiGG, VMH, KEGG or MetaCyc, so a group may be only a fragment of its pathway.

reaction | equation | compartment | EC | gene rule | PMID
O-Acetyl-L-homoserine acetate-lyase (adding methanethiol) | O-Acetyl-L-homoserine + H2S -> H + Homocysteine + Acetate | cytosol | 2.5.1.49, 4.2.99.10 | mmp0012 | -
5-Methyltetrahydropteroyltri-L-glutamate:L-homocysteine | Homocysteine + 5-Methyltetrahydropteroyltri-L-glutamate <-> L-Methionine + Tetrahydropteroyltri-L-glutamate | cytosol | 2.1.1.14 | mmp0401 | -
ATP:L-methione S-adenosyltransferase | L-Methionine + H2O + ATP -> Phosphate + PPi + S-Adenosyl-L-methionine | cytosol | 2.5.1.6 | mmp1640 | -
S-Adenosyl-L-methionine carboxy-lyase | H + S-Adenosyl-L-methionine -> CO2 + S-Adenosylmethioninamine | cytosol | 4.1.1.50 | mmp1583 | -
S-Adenosylmethioninamine:putrescine 3-aminopropyltransferase | Putrescine + S-Adenosylmethioninamine -> H + 5-Methylthioadenosine + Spermidine | cytosol | 2.5.1.16 | mmp1584 | -
5'-Methylthioadenosine:orthophosphate | H + Phosphate + 5-Methylthioadenosine <-> Adenine + methylthioribose-1-phosphate | cytosol | 2.4.2.28 | mmp0185 | -
5-Methylthio-5-deoxy-D-ribose-1-phosphate ketol-isomerase | methylthioribose-1-phosphate <-> methylthioribulose-1-phosphate | cytosol | 5.3.1.23 | mmp1618 | -
S-Methyl-5-thio-D-ribulose-1-phosphate hydro-lyase | methylthioribulose-1-phosphate -> H2O + 2_3-diketo5-methylthio-1-phosphopentane | cytosol | 4.2.1.109 | mmp1187 | -
S-Adenosylmethioninamine:putrescine 3-aminopropyltransferase | H + 5-Methylthioadenosine + Spermine -> Spermidine + S-Adenosylmethioninamine | cytosol | 2.5.1.16, 2.5.1.22 | - | -
L-methionine:oxidized-thioredoxin S-oxidoreductase | Oxidized thioredoxin + L-Methionine + H2O <-> Reduced thioredoxin + L-Methionine_S-oxide | cytosol | 1.8.4.13, 1.8.4.14 | mmp0848 | -
O-Acetyl-L-homoserine acetate-lyase (adding methanethiol) | O-Acetyl-L-homoserine + H2S2O3 + Reduced thioredoxin -> Oxidized thioredoxin + Homocysteine + Sulfite + Acetate | cytosol | - | mmp0012 | -
S-Adenosyl-L-homocysteine hydrolase | H2O + S-Adenosyl-homocysteine <-> Homocysteine + Adenosine | cytosol | 3.3.1.1 | mmp0920 | -
5-Methyltetrahydrofolate:L-homocysteine S-methyltransferase | Homocysteine + 5-Methyltetrahydrofolate -> L-Methionine + Tetrahydrofolate | cytosol | 2.1.1.13 | mmp1151 and mmp0829 | -
Succinyl-CoA:L-homoserine O-succinyltransferase | L-Homoserine + Succinyl-CoA -> CoA + O-Succinyl-L-homoserine | cytosol | 2.3.1.46 | - | -
O-Succinyl-L-homoserine succinate-lyase (adding cysteine) | H2S + O-Succinyl-L-homoserine -> H + Homocysteine + Succinate | cytosol | 2.5.1.-, 2.5.1.48 | mmp0012 | -
2-keto-4-methylthiobutyrate transamination | L-Glutamate + 4-methylthio_2-oxobutyrate -> L-Methionine + 2-Oxoglutarate | cytosol | 2.6.1.5, 2.6.1.57 | mmp1527 | -
(R)-2-hydroxyacid:NAD+ oxidoreductase | NAD + (2R)-3-sulfolactate <-> H + NADH + 3-sulfopyruvate | cytosol | 1.1.1.272, 1.1.1.337 | mmp1133 | -